A KEGG organism pathway
Organism: Haemophilus influenzae R2866 (nontypeable) (Prokaryotes > Bacteria > other Gammaproteobacteria > Haemophilus)
Genes are placed on KEGG's reference pathway by orthology. The organism may not use every step.

Genes:
* htpG (R2866_0498): Chaperone Hsp90 [K04079]
* trnM1 (R2866_0475): tRNA-Met [K14230]
* trnM2 (R2866_0863): tRNA-Met [K14230]
* trnM3 (R2866_1170): tRNA-Met [K14230]
* trnM4 (R2866_1459): tRNA-Met [K14230]
* dnaK (R2866_0825): Molecular chaperone DnaK (Hsp70) [K04043]
* groEL (R2866_0040): GroEL, chaperone Hsp60 [K04077; EC 5.6.1.7]

The pathway described above: Integrated stress response (ISR) signaling pathway - Haemophilus influenzae R2866 (nontypeable)
KEGG pathway hiz04156
Class: Cellular Processes > Cell growth and death
